Path2Models BMID000000140494: Steroid degradation
Organism: Marivirga tractuosa (strain ATCC 23168 / DSM 4126 / NBRC 15989 / NCIMB 1408 / VKM B-1430 / H-43)
6 reactions and 1 gene.
The model assigns no subsystems; reactions are grouped by the KEGG pathway of their KEGG reaction, so a group may be only a fragment of its pathway. Arrows are two-way because the pipeline did not curate directions.

- H2O + 3-Hydroxy-5,9,17-trioxo-4,5:9,10-disecoandrosta-1(10),2-dien-4-oate <-> H(+) + 2-Hydroxy-cis-hex-2,4-dienoate + 9,17-dioxo-1,2,3,4,10,19-hexanorandrostan-5-oate in the intracellular. 4,5:9,10-diseco-3-hydroxy-5,9,17-trioxoandrosta-1(10),2-diene-4-oate hydrolase ( (2Z,4Z)-2-hydroxyhexa-2,4-dienoate-forming) (EC 3.7.1.17), no gene assigned.
- H(+) + 3-Hydroxy-5,9,17-trioxo-4,5:9,10-disecoandrosta-1(10),2-dien-4-oate <-> 3,4-dihydroxy-9,10-secoandrosta-1,3,5(10)-triene-9,17-dione + dioxygen in the intracellular. 3,4-Dihydroxy-9,10-secoandrosta-1,3,5(10)-triene-9,17-dione:oxygen 4,5-oxidoreductase (decyclizing) (EC 1.13.11.25), no gene assigned.
- H(+) + H2O + 3,4-dihydroxy-9,10-secoandrosta-1,3,5(10)-triene-9,17-dione + flavin mononucleotide <-> FMNH2 + dioxygen + 3-hydroxy-9,10-secoandrosta-1,3,5(10)-triene-9,17-dione in the intracellular. 3-hydroxy-9,10-secoandrosta-1,3,5(10)-triene-9,17-dione,FMNH2:oxygen oxidoreductase (EC 1.14.14.12), no gene assigned.
- 3-hydroxy-9,10-secoandrosta-1,3,5(10)-triene-9,17-dione <-> 9alpha-hydroxyandrosta-1,4-diene-3,17-dione in the intracellular. R09885, no gene assigned.
- H2O + 9alpha-hydroxyandrosta-1,4-diene-3,17-dione + NAD(+) <-> H(+) + NADH(2-) + androsta-1,4-diene-3,17-dione + dioxygen in the intracellular. androsta-1,4-diene-3,17-dione,NADH:oxygen oxidoreductase (9alpha-hydroxylating) (EC 1.14.13.142), encoded by MetaCyc_GI2X_1620_MONOMER.
- androstenedione + an oxidized electron acceptor <-> AH2 + androsta-1,4-diene-3,17-dione in the intracellular. androstenedione:acceptor Delta1-oxidoreductase (EC 1.3.99.4), no gene assigned.